A KEGG organism pathway
Organism: Corynebacterium pseudotuberculosis 258 (Prokaryotes > Bacteria > Actinomycetota > Corynebacterium)
Genes are placed on KEGG's reference pathway by orthology. The organism may not use every step.

[Genes]
* CP258_04755: D-alanine--D-alanine ligase [K01921; EC 6.3.2.4]
* CP258_02225: alanine racemase [K01775; EC 5.1.1.1]
* murF (CP258_07225): UDP-N-acetylmuramoyl-tripeptide--D-alanyl-D-alanine ligase [K01929; EC 6.3.2.10]
* CP258_07220: phospho-N-acetylmuramoyl-pentapeptide-transferase [K01000; EC 2.7.8.13]
* murG (CP258_07205): undecaprenyldiphospho-muramoylpentapeptide beta-N-acetylglucosaminyltransferase [K02563; EC 2.4.1.227]

This pathway is Vancomycin resistance - Corynebacterium pseudotuberculosis 258.
KEGG pathway coe01502
Class: Human Diseases > Drug resistance: antimicrobial
